One subsystem of SRR9206245.asm1 (Gibbons-Lab/2021_microbiome_course_data), a genome-scale metabolic model of an organism or community that the file does not name: 9 reactions and 13 genes.
The model file names no subsystems; reactions are grouped by the subsystem or pathway that their identifiers have in BiGG, VMH, KEGG or MetaCyc, so a group may be only a fragment of its pathway.

1. Alanine racemase, EC 5.1.1.1
   L-Alanine <=> D-Alanine  (cytosol)
   Genes: k141_24_38 or k141_33_55

2. L-alanine transaminase, EC 2.6.1.2
   2-Oxoglutarate + L-Alanine <=> L-Glutamate + Pyruvate  (cytosol)
   Genes: k141_30_155 or k141_72_6 or k141_98_85

3. Aspartate transaminase, EC 2.6.1.1
   2-Oxoglutarate + L-Aspartate <=> L-Glutamate + Oxaloacetate  (cytosol)
   Genes: k141_30_155 or k141_72_6 or k141_78_343 or k141_98_85

4. L-asparaginase, EC 3.5.1.1, 3.5.1.38, 3.5.5.4
   L-Asparagine + H2O => L-Aspartate + Ammonium  (periplasm)
   Genes: k141_3_410 or k141_78_80

5. L-asparaginase, EC 3.5.1.1, 3.5.1.38, 3.5.5.4
   L-Asparagine + H2O => L-Aspartate + Ammonium  (cytosol)
   Genes: k141_3_410 or k141_48_15 or k141_78_80

6. Asparagine synthase (glutamine-hydrolysing), EC 6.3.5.4
   L-Aspartate + ATP + L-Glutamine + H2O => AMP + L-Asparagine + L-Glutamate + H+ + Diphosphate  (cytosol)
   Genes: k141_48_15 or k141_78_108

7. Asparagine synthetase, EC 6.3.1.1, 6.3.5.4
   L-Aspartate + ATP + Ammonium => AMP + L-Asparagine + H+ + Diphosphate  (cytosol)
   Genes: k141_3_410 or k141_78_108 or k141_79_196

8. L-aspartate oxidase, EC 1.4.3.16, 1.4.3.2
   L-Aspartate + H2O + O2 => Hydrogen peroxide + Ammonium + Oxaloacetate  (cytosol)
   Genes: k141_86_200

9. L-aspartase, EC 4.3.1.1
   L-Aspartate => Fumarate + Ammonium  (cytosol)
   Genes: k141_3_412

Subsystem: Alanine and Aspartate Metabolism